# beta-Alanine metabolism - Salmonella enterica subsp. arizonae
KEGG pathway ses00410
Organism: Salmonella enterica subsp. arizonae (Prokaryotes > Bacteria > Enterobacteria > Salmonella)
Genes are placed on KEGG's reference pathway by orthology. The organism may not use every step.
Class: Metabolism > Metabolism of other amino acids

## Reactions
  Propenoyl-CoA <=> 3-Hydroxypropionyl-CoA. 3-Hydroxypropionyl-CoA <=> Propenoyl-CoA + H2O (R03045, EC 4.2.1.17). Catalysed by 3-hydroxyacyl-CoA dehydrogenase / enoyl-CoA hydratase / 3-hydroxybutyryl-CoA epimerase: SARI_00511; 3-hydroxyacyl-CoA dehydrogenase / enoyl-CoA hydratase / 3-hydroxybutyryl-CoA epimerase / enoyl-CoA isomerase: SARI_03676.
  beta-Alanine <=> 3-Oxopropanoate. beta-Alanine + 2-Oxoglutarate <=> 3-Oxopropanoate + L-Glutamate (R00908, EC 2.6.1.19). Catalysed by 4-aminobutyrate aminotransferase / (S)-3-amino-2-methylpropionate transaminase / 5-aminovalerate transaminase: SARI_00181.
  beta-Alanine => Pantothenate. ATP + (R)-Pantoate + beta-Alanine <=> AMP + Diphosphate + Pantothenate (R02473, EC 6.3.2.1). Catalysed by pantoate--beta-alanine ligase: SARI_02817.
  L-Aspartate => beta-Alanine. L-Aspartate <=> beta-Alanine + CO2 (R00489, EC 4.1.1.11). Catalysed by aspartate 1-decarboxylase: SARI_02818.
  4-Aminobutyraldehyde => 4-Aminobutanoate. 4-Aminobutyraldehyde + NAD+ + H2O <=> 4-Aminobutanoate + NADH + H+ (R02549, EC 1.2.1.19). Catalysed by aminobutyraldehyde dehydrogenase: SARI_01380.

## Compounds on the reference map, across all species
Acetyl-CoA; L-Aspartate; Malonyl-CoA; beta-Alanine; Propanoyl-CoA; Uracil; L-Histidine; 3-Oxopropanoate; Spermidine; 4-Aminobutanoate; Malonate; Carnosine; 5,6-Dihydrouracil; 4-Aminobutyraldehyde; Spermine; Propynoate; Pantothenate; Propenoyl-CoA; 1,3-Diaminopropane; 3-Hydroxypropanoate; N-Acetyl-beta-alanine; beta-Alanyl-N(pi)-methyl-L-histidine; beta-Alanyl-CoA; 3-Ureidopropionate; D-4'-Phosphopantothenate; Quinolinate; beta-Alanyl-L-arginine; beta-Alanyl-L-lysine; 3-Aminopropanal; 3-Hydroxypropionyl-CoA; beta-Nitropropanoate; 3-Aminopropiononitrile

## Related pathways
  Fatty acid biosynthesis; Pyrimidine metabolism; Alanine, aspartate and glutamate metabolism; Arginine and proline metabolism; Cyanoamino acid metabolism; Propanoate metabolism; Pantothenate and CoA biosynthesis
